One subsystem of AGORA2 Lachnoclostridium nov ERR1022305, a genome-scale metabolic model of Lachnoclostridium nov ERR1022305, version 2.01: 13 reactions.
Reactions are grouped by the subsystem they have in other AGORA2 strains.

- chorismate -> 4-hydroxybenzoate + Pyruvate in the cytoplasm. Chorismate pyruvate lyase (EC 4.1.3.40), no gene assigned. MetaNetX MNXR1161.
- 4-hydroxybenzoate + all-trans-Octaprenyl diphosphate -> 3-Octaprenyl-4-hydroxybenzoate + Diphosphate in the cytoplasm. Hydroxybenzoate octaprenyltransferase (EC 2.5.1.39), no gene assigned. MetaNetX MNXR55621.
- 3-Octaprenyl-4-hydroxybenzoate + H+ -> 2-Octaprenylphenol + CO2 in the cytoplasm. Octaprenyl-hydroxybenzoate decarboxylase (EC 4.1.1.-), no gene assigned. MetaNetX MNXR3978.
- 2-Octaprenylphenol + 2 ATP + 3 H2O + NAD+ -> 2-Octaprenyl-6-hydroxyphenol + 2 ADP + 3 H+ + NADH + 2 phosphate in the cytoplasm. 2-Octaprenylphenol hydroxylase (anaerobic), no gene assigned. MetaNetX MNXR3981.
- 2-Octaprenyl-6-hydroxyphenol + S-Adenosyl-L-methionine -> 2-Octaprenyl-6-methoxyphenol + S-Adenosyl-L-homocysteine + H+ in the cytoplasm. 2-octaprenyl-6-hydroxyphenol methylase (EC 2.1.1.222, 2.1.1.64), no gene assigned. MetaNetX MNXR3953.
- 2-Octaprenyl-6-methoxyphenol + 2 ATP + 3 H2O + NAD+ -> 2-Octaprenyl-6-methoxy-1,4-benzoquinol + 2 ADP + 3 H+ + NADH + 2 phosphate in the cytoplasm. 2-octaprenyl-6-methoxyphenol hydroxylase (anaerobic) (EC 1.14.13.-), no gene assigned.
- 2-Octaprenyl-6-methoxy-1,4-benzoquinol + S-Adenosyl-L-methionine -> 2-Octaprenyl-3-methyl-6-methoxy- 1,4-benzoquinol + S-Adenosyl-L-homocysteine + H+ in the cytoplasm. 2-Octaprenyl-6-methoxy-benzoquinol methylase (EC 2.1.1.201), no gene assigned. MetaNetX MNXR69584.
- 2-Octaprenyl-3-methyl-6-methoxy- 1,4-benzoquinol + 2 ATP + 3 H2O + NAD+ -> 2-Octaprenyl-3-methyl-5-hydroxy-6-methoxy-1,4-benzoquinol + 2 ADP + 3 H+ + NADH + 2 phosphate in the cytoplasm. 2-Octaprenyl-3-methyl-6-methoxy-1,4-benzoquinol hydroxylase (anaerobic) (EC 1.14.13.-), no gene assigned. MetaNetX MNXR69587.
- 2-Octaprenyl-3-methyl-5-hydroxy-6-methoxy-1,4-benzoquinol + S-Adenosyl-L-methionine -> S-Adenosyl-L-homocysteine + H+ + Ubiquinol-8 in the cytoplasm. 3-Dimethylubiquinonol 3-methyltransferase (EC 2.1.1.64), no gene assigned. MetaNetX MNXR1632.
- S-Adenosyl-L-homocysteine + H+ + Menaquinone 7 -> 2-Demethylmenaquinone 7 + S-Adenosyl-L-methionine in the cytoplasm. S-adenosylmethione:2-demthylmenaquinone methyltransferase (menaquinone 7), reversed (EC 2.1.1.163), no gene assigned. MetaNetX MNXR81103.
- 2-Demethylmenaquinone 7 + CO2 + NADH + Diphosphate -> 1,4-Dihydroxy-2-naphthoate + all-trans-Heptaprenyl diphosphate + NAD+ in the cytoplasm. 1,4-dihydroxy-2-naphthoate polyprenyltransferase (EC 2.5.1.74), no gene assigned. MetaNetX MNXR79883.
- 1,4-Dihydroxy-2-naphthoate + H+ + all-trans-Octaprenyl diphosphate -> 2-Demethylmenaquinol 8 + CO2 + Diphosphate in the cytoplasm. 1,4-dihydroxy-2-naphthoate octaprenyltransferase (EC 2.5.1.74), no gene assigned. MetaNetX MNXR55224.
- 2-Demethylmenaquinone 8 + S-Adenosyl-L-methionine -> S-Adenosyl-L-homocysteine + H+ + Menaquinone 8 in the cytoplasm. S-adenosylmethione:2-demthylmenaquinone methyltransferase (menaquinone 8), no gene assigned.

Subsystem: Ubiquinone and other terpenoid-quinone biosynthesis